akk_GCF_018847015.1 (Zhangjyfree/fast-mic-manuscript): long-chain fatty acid activation
Organism: an organism or community that the file does not name
33 reactions.

1. Butanoate:CoA ligase (AMP-forming), EC 6.2.1.2, 6.2.1.3
   ATP + CoA + Butyrate → PPi + H+ + AMP + Butyryl-CoA  (cytosol)
   KEGG R01176; MetaNetX MNXR106852

2. Palmitate:CoA ligase (AMP-forming), EC 6.2.1.2, 6.2.1.3
   ATP + CoA + Palmitate → PPi + H+ + AMP + Palmitoyl-CoA  (cytosol)
   KEGG R01280; MetaNetX MNXR99153

3. FACOAL140(ISO), EC 6.2.1.2, 6.2.1.3
   ATP + CoA + fa1 → PPi + AMP + fa1coa  (cytosol)

4. FACOAL150(anteiso), EC 6.2.1.2, 6.2.1.3
   ATP + CoA + fa4 → PPi + AMP + fa4coa  (cytosol)

5. FACOAL150(ISO), EC 6.2.1.2, 6.2.1.3
   ATP + CoA + fa3 → PPi + AMP + fa3coa  (cytosol)

6. FACOAL160(ISO), EC 6.2.1.2, 6.2.1.3
   ATP + CoA + fa6 → PPi + AMP + fa6coa  (cytosol)

7. FACOAL170(anteiso), EC 6.2.1.2, 6.2.1.3
   ATP + CoA + fa12 → PPi + AMP + fa12coa  (cytosol)

8. FACOAL170(ISO), EC 6.2.1.2, 6.2.1.3
   ATP + CoA + fa11 → PPi + AMP + fa11coa  (cytosol)

9. acyl-coenzyme A ligase, EC 6.2.1.2, 6.2.1.3
   ATP + CoA + Myristic acid → PPi + H+ + AMP + Myristoyl-CoA  (cytosol)

10. fatty-acid-CoA ligase (decanoate transport via vectoral Co-A coupling), EC 6.2.1.2, 6.2.1.3
   ATP [cytosol] + CoA [cytosol] + H+ [extracellular space] + Decanoate [extracellular space] → PPi [cytosol] + 2 H+ [cytosol] + AMP [cytosol] + Decanoyl-CoA [cytosol]

11. fatty-acid-CoA ligase (dodecanoate transport via vectoral Co-A coupling), EC 6.2.1.2, 6.2.1.3
   ATP [cytosol] + CoA [cytosol] + H+ [extracellular space] + ddca [extracellular space] → PPi [cytosol] + 2 H+ [cytosol] + AMP [cytosol] + Lauroyl-CoA [cytosol]

12. fatty-acid-CoA ligase (tetradecanoate transport via vectoral Co-A coupling), EC 6.2.1.2, 6.2.1.3
   ATP [cytosol] + CoA [cytosol] + H+ [extracellular space] + Myristic acid [extracellular space] → PPi [cytosol] + 2 H+ [cytosol] + AMP [cytosol] + Myristoyl-CoA [cytosol]

13. fatty-acid-CoA ligase (tetradecenoate transport via vectoral Co-A coupling), EC 6.2.1.2, 6.2.1.3
   ATP [cytosol] + CoA [cytosol] + H+ [extracellular space] + tetradecenoate [extracellular space] → PPi [cytosol] + H+ [cytosol] + AMP [cytosol] + Tetradecenoyl-CoA [cytosol]

14. fatty-acid-CoA ligase (hexadecanoate transport via vectoral Co-A coupling), EC 6.2.1.2, 6.2.1.3
   ATP [cytosol] + CoA [cytosol] + H+ [extracellular space] + Palmitate [extracellular space] → PPi [cytosol] + 2 H+ [cytosol] + AMP [cytosol] + Palmitoyl-CoA [cytosol]

15. fatty-acid-CoA ligase (hexadecenoate transport via vectoral Co-A coupling), EC 6.2.1.2, 6.2.1.3
   ATP [cytosol] + CoA [cytosol] + H+ [extracellular space] + hexadecenoate [extracellular space] → PPi [cytosol] + H+ [cytosol] + AMP [cytosol] + Hexadecenoyl-CoA [cytosol]

16. fatty-acid-CoA ligase (octadecanoate transport via vectoral Co-A coupling), EC 6.2.1.2, 6.2.1.3
   ATP [cytosol] + CoA [cytosol] + H+ [extracellular space] + ocdca [extracellular space] → PPi [cytosol] + 2 H+ [cytosol] + AMP [cytosol] + strcoa [cytosol]

17. fatty-acid-CoA ligase (octadecenoate transport via vectoral Co-A coupling), EC 6.2.1.2, 6.2.1.3
   ATP [cytosol] + CoA [cytosol] + H+ [extracellular space] + octadecenoate [extracellular space] → PPi [cytosol] + H+ [cytosol] + AMP [cytosol] + Octadecenoyl-CoA [cytosol]

18. fatty-acid-CoA ligase (hexanoate transport via vectoral Co-A coupling), EC 6.2.1.2, 6.2.1.3
   ATP [cytosol] + CoA [cytosol] + H+ [extracellular space] + Hexanoate [extracellular space] → PPi [cytosol] + 2 H+ [cytosol] + AMP [cytosol] + Hexanoyl-CoA [cytosol]

19. fatty-acid-CoA ligase (octanoate transport via vectoral Co-A coupling), EC 6.2.1.2, 6.2.1.3
   ATP [cytosol] + CoA [cytosol] + H+ [extracellular space] + octanoate [extracellular space] → PPi [cytosol] + 2 H+ [cytosol] + AMP [cytosol] + Octanoyl-CoA [cytosol]

20. octanoyl-CoA ligase, EC 6.2.1.2, 6.2.1.3
   ATP + CoA + octanoate → PPi + H+ + AMP + Octanoyl-CoA  (cytosol)
   MetaNetX MNXR99205

21. fatty-acid--CoA ligase (octadecynoate), EC 6.2.1.2, 6.2.1.3
   ATP + CoA + octadecynoate → PPi + AMP + Octadecynoyl-CoA  (cytosol)

22. acyl-coenzyme A ligase, EC 6.2.1.2, 6.2.1.3
   ATP + CoA + ocdca → PPi + H+ + AMP + strcoa  (cytosol)
   MetaNetX MNXR99164

23. acyl-coenzyme A ligase, EC 6.2.1.2, 6.2.1.3
   ATP + CoA + ddca → PPi + H+ + AMP + Lauroyl-CoA  (cytosol)
   MetaNetX MNXR120051

24. fatty-acid--CoA ligase (decanoate), peroxisomal, EC 6.2.1.2, 6.2.1.3
   ATP + CoA + Decanoate → PPi + H+ + AMP + Decanoyl-CoA  (cytosol)
   MetaNetX MNXR118203

25. fatty-acid--CoA ligase (Iso-C16:1), EC 6.2.1.2, 6.2.1.3
   ATP + CoA + Fatty acid (Iso-C16:1) ⇌ PPi + H+ + AMP + Iso-C16:1 CoA  (cytosol)

26. fatty-acid--CoA ligase (anteiso-C17:1), EC 6.2.1.2, 6.2.1.3
   ATP + CoA + Fatty acid (Anteiso-C17:1) ⇌ PPi + H+ + AMP + Anteiso-C17:1 CoA  (cytosol)

27. fatty-acid--CoA ligase (Iso-C17:1), EC 6.2.1.2, 6.2.1.3
   ATP + CoA + Fatty acid (Iso-C17:1) ⇌ PPi + H+ + AMP + Iso-C17:1 CoA  (cytosol)

28. fatty-acid--CoA ligase (Iso-C14:0), EC 6.2.1.2, 6.2.1.3
   ATP + CoA + fa1 → PPi + AMP + Iso-C14:0 CoA  (cytosol)

29. fatty-acid--CoA ligase (anteiso-C15:0), EC 6.2.1.2, 6.2.1.3
   ATP + CoA + fa4 → PPi + AMP + Anteiso-C15:0 CoA  (cytosol)

30. fatty-acid--CoA ligase (Iso-C15:0), EC 6.2.1.2, 6.2.1.3
   ATP + CoA + fa3 → PPi + AMP + Iso-C15:0 CoA  (cytosol)

31. fatty-acid--CoA ligase (Iso-C16:0), EC 6.2.1.2, 6.2.1.3
   ATP + CoA + fa6 → PPi + AMP + Iso-C16:0 CoA  (cytosol)

32. fatty-acid--CoA ligase (Iso-C17:0), EC 6.2.1.2, 6.2.1.3
   ATP + CoA + fa11 → PPi + AMP + Iso-C17:0 CoA  (cytosol)

33. acyl coa transferase (c18:1(c9)), EC 6.2.1.2, 6.2.1.3
   ATP + CoA + Oleate → PPi + H+ + AMP + cis-octadec-9-enoyl-coa  (cytosol)
   MetaNetX MNXR122919